# Valine, leucine and isoleucine biosynthesis - Francisella orientalis LADL 07-285A
KEGG pathway fnl00290
Organism: Francisella orientalis LADL 07-285A (Prokaryotes > Bacteria > other Gammaproteobacteria > Francisella)
Projected from a reference pathway through KEGG orthologs, so not all of it need apply to this organism.
Class: Metabolism > Amino acid metabolism

## Reactions
Pyruvate => (S)-2-Acetolactate. (S)-2-Acetolactate + CO2 <=> 2 Pyruvate (R00226, EC 2.2.1.6). Catalysed by acetolactate synthase I/III small subunit: M973_04380.
3-Methyl-2-oxobutanoic acid => L-Valine. L-Valine + 2-Oxoglutarate <=> 3-Methyl-2-oxobutanoic acid + L-Glutamate (R01214, EC 2.6.1.42). Catalysed by branched-chain amino acid aminotransferase: M973_00605.
2-Oxobutanoate => (S)-2-Aceto-2-hydroxybutanoate. Pyruvate + 2-Oxobutanoate <=> (S)-2-Aceto-2-hydroxybutanoate + CO2 (R08648, EC 2.2.1.6). Catalysed by acetolactate synthase I/III small subunit: M973_04380.
(S)-3-Methyl-2-oxopentanoic acid => L-Isoleucine. L-Isoleucine + 2-Oxoglutarate <=> (S)-3-Methyl-2-oxopentanoic acid + L-Glutamate (R02199, EC 2.6.1.42). Catalysed by branched-chain amino acid aminotransferase: M973_00605.
L-Leucine <=> 4-Methyl-2-oxopentanoate. L-Leucine + 2-Oxoglutarate <=> 4-Methyl-2-oxopentanoate + L-Glutamate (R01090, EC 2.6.1.42). Catalysed by branched-chain amino acid aminotransferase: M973_00605.
